Starch and sucrose metabolism - Bacillus cereus E33L
KEGG pathway bcz00500
Organism: Bacillus cereus E33L (Prokaryotes > Bacteria > Bacilli > Bacillus)
Projected from a reference pathway through KEGG orthologs, so not all of it need apply to this organism.
Class: Metabolism > Carbohydrate metabolism

Glycogen biosynthesis, glucose-1P => glycogen/starch (module M00854, complete in this genome):
1. D-Glucose 1-phosphate => UDP-glucose. UTP + D-Glucose 1-phosphate <=> Diphosphate + UDP-glucose (R00289, EC 2.7.7.9). Catalysed by UTP--glucose-1-phosphate uridylyltransferase: gtaB (BCE33L4650).
2. UDP-glucose => Amylose. Reaction R00292. No gene is listed for this step.
3. From the substrate of step 1: D-Glucose 1-phosphate => ADP-glucose. ATP + D-Glucose 1-phosphate <=> Diphosphate + ADP-glucose (R00948, EC 2.7.7.27). Catalysed by glucose-1-phosphate adenylyltransferase: glgD (BCE33L4619), glgC (BCE33L4620).
4. ADP-glucose => Amylose. ADP-glucose + Amylose <=> ADP + Amylose (R02421, EC 2.4.1.21). Catalysed by starch synthase: glgA (BCE33L4618).
5. Amylose <=> Starch (R02110, EC 2.4.1.18). Catalysed by 1,4-alpha-glucan branching enzyme: glgB (BCE33L4621).

Glycogen degradation, glycogen => glucose-6P (module M00855, partly present):
1. Starch => D-Glucose 1-phosphate. Starch + Orthophosphate <=> Amylose + D-Glucose 1-phosphate (R02111, EC 2.4.1.1). Catalysed by glycogen phosphorylase: glgP (BCE33L4617); pullulanase: pulA (BCE33L2463), amyX (BCE33L4452).
2. D-Glucose 1-phosphate <=> D-Glucose 6-phosphate (R08639, EC 5.4.2.2). Catalysed by phosphoglucomutase: manB (BCE33L4651).

Further reactions:
  D-Glucose 1-phosphate => CDP-glucose. CTP + D-Glucose 1-phosphate <=> Diphosphate + CDP-glucose (R00956, EC 2.7.7.33). Catalysed by glucose-1-phosphate cytidylyltransferase: rfbF (BCE33L3069).
  D-Glucose => D-Glucose 6-phosphate. ATP + D-Glucose <=> ADP + D-Glucose 6-phosphate (R00299, EC 2.7.1.2). Catalysed by glucokinase: glcK (BCE33L1643), glcK (BCE33L4014).
  D-Glucose 6-phosphate <=> D-Fructose 6-phosphate (R00771, EC 5.3.1.9). Catalysed by glucose-6-phosphate isomerase: pgi (BCE33L4630).
  alpha,alpha'-Trehalose 6-phosphate => D-Glucose + D-Glucose 6-phosphate. H2O + alpha,alpha'-Trehalose 6-phosphate <=> D-Glucose + D-Glucose 6-phosphate (R00837, EC 3.2.1.93). Catalysed by trehalose-6-phosphate hydrolase: treC (BCE33L0543).
  alpha,alpha-Trehalose => alpha,alpha'-Trehalose 6-phosphate. alpha,alpha-Trehalose + Protein N(pi)-phospho-L-histidine <=> alpha,alpha'-Trehalose 6-phosphate + Protein histidine (R02780, EC 2.7.1.201). Catalysed by sugar PTS system EIIA component: BCE33L5019; trehalose PTS system EIIBC or EIIBCA component: treB (BCE33L0542).
  Cellobiose => 6-Phospho-beta-D-glucosyl-(1,4)-D-glucose. Protein N(pi)-phospho-L-histidine + Cellobiose <=> Protein histidine + 6-Phospho-beta-D-glucosyl-(1,4)-D-glucose (R11172, EC 2.7.1.205). Catalysed by cellobiose PTS system EIIA component: celC (BCE33L0687), celC (BCE33L4902), celC (BCE33L4907); cellobiose PTS system EIIB component: celA (BCE33L0688), celA (BCE33L2211), licB (BCE33L4904), celA (BCE33L4909); cellobiose PTS system EIIC component: celB (BCE33L0689), celB (BCE33L2212), celB (BCE33L4903), celB (BCE33L4908).
  6-Phospho-beta-D-glucosyl-(1,4)-D-glucose => D-Glucose 6-phosphate + D-Glucose. 6-Phospho-beta-D-glucosyl-(1,4)-D-glucose + H2O <=> D-Glucose + D-Glucose 6-phosphate (R00839, EC 3.2.1.86). Catalysed by 6-phospho-beta-glucosidase: celF (BCE33L4901); 6-phospho-beta-glucosidase: bglH (BCE33L0860).
  Starch <=> Dextrin + Maltose (R02112, EC 3.2.1.133). Catalysed by cyclomaltodextrinase / maltogenic alpha-amylase / neopullulanase: nplT (BCE33L3771).
  Maltose => D-Glucose. Maltose + H2O <=> 2 D-Glucose (R00028, EC 3.2.1.20). Catalysed by alpha-glucosidase: BCE33L0343.
  Maltose => Maltose 6'-phosphate. Protein N(pi)-phospho-L-histidine + Maltose <=> Protein histidine + Maltose 6'-phosphate (R04111, EC 2.7.1.208). Catalysed by sugar PTS system EIIA component: BCE33L5019; maltose PTS system EIICB or EIICBA component: ptsG (BCE33L0344).
  Maltose 6'-phosphate => Maltose. Maltose 6'-phosphate + H2O <=> Maltose + Orthophosphate (R10486, EC 3.1.3.90). Catalysed by maltose 6'-phosphate phosphatase: BCE33L0345.
  Dextrin => D-Glucose. Dextrin + H2O <=> D-Glucose + Dextrin (R01791, EC 3.2.1.10). Catalysed by oligo-1,6-glucosidase: malL (BCE33L3772).
  Cyclomaltodextrin => Maltodextrin. Cyclomaltodextrin + H2O <=> Maltodextrin (R03122, EC 3.2.1.54). Catalysed by cyclomaltodextrinase / maltogenic alpha-amylase / neopullulanase: nplT.
  Maltodextrin => Maltose. Maltodextrin + H2O <=> Maltose (R11262, EC 3.2.1.133). Catalysed by cyclomaltodextrinase / maltogenic alpha-amylase / neopullulanase: nplT.
  Sucrose => D-Glucose + D-Fructose. Sucrose + H2O <=> D-Fructose + D-Glucose (R00801, EC 3.2.1.10, 3.2.1.20). Catalysed by oligo-1,6-glucosidase: malL; alpha-glucosidase: BCE33L0343.
  Sucrose => Sucrose 6-phosphate. Sucrose + Protein N(pi)-phospho-L-histidine <=> Sucrose 6-phosphate + Protein histidine (R00811, EC 2.7.1.211). Catalysed by sucrose PTS system EIIBCA or EIIBC component: scrA (BCE33L0719).
  Isomaltose => D-Glucose. Isomaltose + H2O <=> alpha-D-Glucose + D-Glucose (R01718, EC 3.2.1.10). Catalysed by oligo-1,6-glucosidase: malL.

Modules complete in this genome:
  Glycogen biosynthesis, glucose-1P => glycogen/starch (M00854)
